One subsystem of blankName (saracardoso/Metabolic_Models), a genome-scale metabolic model of Homo sapiens: 230 reactions and 97 genes (part 1 of 2).

reaction | equation | compartment | EC | gene rule | PMID
MAR01581 | cholesterol + H+ + NADPH + O2 => 7alpha-hydroxycholesterol + H2O + NADP+ | endoplasmic reticulum | 1.14.13.17 | CYP7A1 | 1591235, 2106520, 7288293 Closed in the default model.
MAR01584 | 7alpha-hydroxycholesterol + NAD+ => 7alpha-hydroxycholest-4-en-3-one + H+ + NADH | endoplasmic reticulum | 1.1.1.181 | HSD3B7 | - Closed in the default model.
MAR01589 | 7alpha-hydroxycholest-4-en-3-one + H+ + NADPH + O2 => 7alpha,12alpha-dihydroxycholest-4-en-3-one + H2O + NADP+ | endoplasmic reticulum | 1.14.13.95 | CYP8B1 | 1591235, 6806291 Closed in the default model.
MAR01590 | 7alpha-hydroxycholest-4-en-3-one + H+ + NADH + O2 => 7alpha,12alpha-dihydroxycholest-4-en-3-one + H2O + NAD+ | endoplasmic reticulum | 1.14.13.95 | CYP8B1 | - Closed in the default model.
MAR01585 | 7alpha-hydroxycholesterol + NADP+ => 7alpha-hydroxycholest-4-en-3-one + H+ + NADPH | endoplasmic reticulum | 1.1.1.181 | HSD3B7 | 12679481 Closed in the default model.
MAR01595 | 7alpha,12alpha-dihydroxycholest-4-en-3-one + H+ + NADPH => 7alpha,12alpha-dihydroxy-5beta-cholestan-3-one + NADP+ | cytosol | 1.3.1.3, 1.3.99.6 | AKR1D1 | 7508385 Closed in the default model.
MAR01598 | 7alpha,12alpha-dihydroxy-5beta-cholestan-3-one + H+ + NADH => 5beta-cholestan-3alpha,7alpha,12alpha-triol + NAD+ | cytosol | 1.1.1.50 | AKR1C4 | 1591235, 3459552 Closed in the default model.
MAR01604 | 5beta-cholestan-3alpha,7alpha,12alpha-triol + H+ + NADPH + O2 => 5beta-cholestane-3alpha,7alpha,12alpha,26-tetrol + H2O + NADP+ | cytosol | 1.14.13.15 | CYP27A1 | 1591235, 271969, 4026854, 7077149 Closed in the default model.
MAR01608 | 5beta-cholestane-3alpha,7alpha,12alpha,26-tetrol + NAD+ => 3alpha,7alpha,12alpha-trihydroxy-5beta-cholestan-26-al + H+ + NADH | cytosol | 1.14.13.15 | CYP27A1 | 1591235, 6338006 Closed in the default model.
MAR01611 | 3alpha,7alpha,12alpha-trihydroxy-5beta-cholestan-26-al + H2O + NAD+ => 3alpha,7alpha,12alpha-trihydroxy-5beta-cholestanate + 2 H+ + NADH | cytosol | 1.14.13.15 | CYP27A1 | 1591235, 5723340, 5914340 Closed in the default model.
MAR01627 | 3alpha,7alpha,12alpha-trihydroxy-5beta-cholestanate + ATP + CoA => 25(R)THCA-CoA + AMP + PPi | cytosol | 6.2.1.7 | SLC27A5 or SLC27A2 | 10479480, 10749848, 11980911
Aldehyde Dehydrogenase (NAD+) | 3alpha,7alpha,12alpha-trihydroxy-5beta-cholestanate + 2 H+ + NADH => H2O + NAD+ + 3alpha,7alpha,12alpha-trihydroxy-5beta-cholestan-27-al | cytosol | 1.2.1.3 | ALDH3A1 or ALDH9A1 | 1591235 Closed in the default model.
RE2626C | H2O + NADP+ + 3alpha,7alpha,12alpha-trihydroxy-5beta-cholestan-27-al => 3alpha,7alpha,12alpha-trihydroxy-5beta-cholestanate + 2 H+ + NADPH | cytosol | - | - | 9210654, 9660774 Closed in the default model.
MAR01803 | 3alpha,7alpha,12alpha-trihydroxy-5beta-cholestan-26-al + H+ + NADH => 5beta-cholestane-3alpha,7alpha,12alpha,27-tetraol + NAD+ | cytosol | 1.14.13.15 | CYP27A1 | 9660774 Closed in the default model.
MAR01804 | 5beta-cholestane-3alpha,7alpha,12alpha,27-tetraol + H+ + NADPH + O2 => 5beta-cholestane-3alpha,7alpha,12alpha,27,27-pentaol + H2O + NADP+ | cytosol | 1.14.13.- | CYP2E1 or CYP27A1 | 9210654, 9660774 Closed in the default model.
RE3252C | 5beta-cholestane-3alpha,7alpha,12alpha,27,27-pentaol => H2O + 3alpha,7alpha,12alpha-trihydroxy-5beta-cholestan-27-al | cytosol | - | - | 9210654, 9660774 Closed in the default model.
RE3251C | 5beta-cholestane-3alpha,7alpha,12alpha,26-tetrol + H+ + NADPH + O2 => 5beta-cholestane-3alpha,7alpha,12alpha,27,27-pentaol + H2O + NADP+ | cytosol | - | - | 9210654, 9660774 Closed in the default model.
MAR01599 | 7alpha,12alpha-dihydroxy-5beta-cholestan-3-one + H+ + NADPH => 5beta-cholestan-3alpha,7alpha,12alpha-triol + NADP+ | cytosol | 1.1.1.50, 1.1.1.213 | AKR1C2 or AKR1C1 or AKR1C3 or AKR1C4 | 1591235, 3459552 Closed in the default model.
MAR01605 | 5beta-cholestan-3alpha,7alpha,12alpha-triol + H+ + NADPH + O2 => 5beta-cholestane-3alpha,7alpha,12alpha,26-tetrol + H2O + NADP+ | mitochondria | 1.14.13.15 | CYP27A1 | 1708392, 2019602, 9660774 Closed in the default model.
MAR01609 | 5beta-cholestane-3alpha,7alpha,12alpha,26-tetrol + NAD+ => 3alpha,7alpha,12alpha-trihydroxy-5beta-cholestan-26-al + H+ + NADH | mitochondria | 1.14.13.15 | CYP27A1 | - Closed in the default model.
MAR01613 | 3alpha,7alpha,12alpha-trihydroxy-5beta-cholestan-26-al + NADH + O2 => 3alpha,7alpha,12alpha-trihydroxy-5beta-cholestanate + H2O + NAD+ | mitochondria | 1.14.13.15 | CYP27A1 | - Closed in the default model.
RE2626M | 3alpha,7alpha,12alpha-trihydroxy-5beta-cholestan-27-al + H2O + NADP+ <=> 3alpha,7alpha,12alpha-trihydroxy-5beta-cholestanate + 2 H+ + NADPH | mitochondria | - | CYP27A1 | 9210654, 9660774
Aldehyde Dehydrogenase (NAD+) | 3alpha,7alpha,12alpha-trihydroxy-5beta-cholestanate + 2 H+ + NADH => 3alpha,7alpha,12alpha-trihydroxy-5beta-cholestan-27-al + H2O + NAD+ | mitochondria | 1.2.1.3 | ALDH2 or ALDH1B1 or ALDH7A1 | 1591235 Closed in the default model.
MAR01806 | 3alpha,7alpha,12alpha-trihydroxy-5beta-cholestan-27-al + H+ + NADH <=> 5beta-cholestane-3alpha,7alpha,12alpha,27-tetraol + NAD+ | mitochondria | 1.14.13.15 | CYP27A1 | 9660774
MAR01802 | 5beta-cholestan-3alpha,7alpha,12alpha-triol + H+ + NADPH + O2 <=> 5beta-cholestane-3alpha,7alpha,12alpha,27-tetraol + H2O + NADP+ | mitochondria | 1.14.13.- | CYP2E1 or CYP27A1 | 9660774, 9660774, 9210654
MAR01805 | 5beta-cholestane-3alpha,7alpha,12alpha,27-tetraol + H+ + NADPH + O2 => 5beta-cholestane-3alpha,7alpha,12alpha,27,27-pentaol + H2O + NADP+ | mitochondria | 1.14.13.- | CYP2E1 or CYP27A1 | 9210654, 9660774 Closed in the default model.
MAR01807 | 3alpha,7alpha,12alpha-trihydroxy-5beta-cholestan-27-al + H2O => 5beta-cholestane-3alpha,7alpha,12alpha,27,27-pentaol | mitochondria | 1.14.13.15 | CYP27A1 | 9210654, 9660774 Closed in the default model.
MAR01614 | 3alpha,7alpha,12alpha-trihydroxy-5beta-cholestan-26-al + NADPH + O2 => 3alpha,7alpha,12alpha-trihydroxy-5beta-cholestanate + H2O + NADP+ | mitochondria | 1.14.13.15 | CYP27A1 | 1708392, 9660774 Closed in the default model.
MAR01610 | 5beta-cholestane-3alpha,7alpha,12alpha,26-tetrol + NADP+ => 3alpha,7alpha,12alpha-trihydroxy-5beta-cholestan-26-al + H+ + NADPH | mitochondria | 1.14.13.15 | CYP27A1 | 1708392, 9660774 Closed in the default model.
RE2625M | 5beta-cholestane-3alpha,7alpha,12alpha,26-tetrol + NAD+ => 3alpha,7alpha,12alpha-trihydroxy-5beta-cholestan-27-al + H+ + NADH | mitochondria | 1.14.13.67 | CYP27A1 | 9660774 Closed in the default model.
RE3251M | 5beta-cholestane-3alpha,7alpha,12alpha,26-tetrol + H+ + NADPH + O2 => 5beta-cholestane-3alpha,7alpha,12alpha,27,27-pentaol + H2O + NADP+ | mitochondria | - | CYP27A1 | 9210654, 9660774 Closed in the default model.
MAR01624 | 3alpha,7alpha,12alpha-trihydroxy-5beta-cholestanate + ATP + CoA => 25(R)THCA-CoA + AMP + PPi | endoplasmic reticulum | 6.2.1.7 | SLC27A5 or SLC27A2 | 10198260, 3183523, 8301225
MAR01625 | 3alpha,7alpha,12alpha-trihydroxy-5beta-cholestanate + ATP + CoA => 25(R)THCA-CoA + AMP + PPi | peroxisome | 6.2.1.7 | SLC27A5 or SLC27A2 | -
MAR01632 | 25(R)THCA-CoA => 25(S)THCA-CoA | peroxisome | 5.1.99.4 | AMACR | 11864182, 11060344, 10709654, 11060344, 11060344
MAR01638 | 25(S)THCA-CoA + FADH2 + O2 => 3alpha,7alpha,12alpha-trihydroxy-5beta-cholest-24-enoyl-CoA + FAD + 2 H2O | peroxisome | 1.3.3.6, 1.17.99.- | ACOX3 or ACOX1 | -
MAR01642 | 3alpha,7alpha,12alpha-trihydroxy-5beta-cholest-24-enoyl-CoA + H2O => (24R,25R)3alpha,7alpha,12alpha,24-tetrahydroxy-5beta-cholestanoyl-CoA | peroxisome | 4.2.1.107 | ACAA1 and EHHADH and HSD17B4 | 8902629
MAR01646 | (24R,25R)3alpha,7alpha,12alpha,24-tetrahydroxy-5beta-cholestanoyl-CoA + NAD+ => 3alpha,7alpha,12alpha-trihydroxy-5beta-24-oxocholestanoyl-CoA + H+ + NADH | peroxisome | 1.1.1.35, 1.1.1.211 | ACAA1 and EHHADH and HSD17B4 | 11330072
MAR01652 | 3alpha,7alpha,12alpha-trihydroxy-5beta-24-oxocholestanoyl-CoA + CoA => choloyl-CoA + propanoyl-CoA | peroxisome | 2.3.1.176, 2.3.1.16 | ACAA1 or SCP2 or MYO5B | 1121274, 11356164, 6378901
MAR01663 | choloyl-CoA + H2O => cholate + CoA + H+ | peroxisome | 3.1.2.27 | ACOT8 | 11454857, 10944470, 10817395, 11673457
MAR01667 | choloyl-CoA + taurine => CoA + taurocholate | peroxisome | 2.3.1.65 | BAAT | 10884298, 12239217, 12543708, 15026425, 3741411, 6884990
Bile Acid Coenzyme A: Amino Acid N-Acyltransferase | choloyl-CoA + glycine => CoA + glycocholate | peroxisome | 2.3.1.65 | BAAT | - Closed in the default model.
Hydroxysteroid (17-Beta) Dehydrogenase 4 | 3alpha,7alpha,12alpha-trihydroxy-5beta-cholest-24-enoyl-CoA + H+ + NADPH + O2 => 3alpha,7alpha,12alpha-trihydroxy-5beta-24-oxocholestanoyl-CoA + H2O + NADP+ | peroxisome | 3.10.1.1 | HSD17B4 | -
MAR01639 | 25(S)THCA-CoA + O2 => 3alpha,7alpha,12alpha-trihydroxy-5beta-cholest-24-enoyl-CoA + H2O2 | peroxisome | 1.3.3.6, 1.17.99.- | ACOX3 or ACOX1 | 11356170, 8943006
MAR01635 | 25(R)THCA-CoA => 25(S)THCA-CoA | mitochondria | 5.1.99.4 | AMACR | 11864182, 11060344, 10709654, 11060344, 11060344
MAR01637 | 25(S)THCA-CoA + O2 => 3alpha,7alpha,12alpha-trihydroxy-5beta-cholest-24-enoyl-CoA + H2O2 | mitochondria | 1.3.3.6, 1.17.99.- | ACOX3 or ACOX1 | 10709654
MAR01653 | 3alpha,7alpha,12alpha-trihydroxy-5beta-24-oxocholestanoyl-CoA + CoA => choloyl-CoA + propanoyl-CoA | mitochondria | 2.3.1.176, 2.3.1.16 | ACAA1 or SCP2 or MYO5B | 1121274, 11356164, 6378901
MAR01662 | choloyl-CoA + H2O => cholate + CoA + H+ | mitochondria | 3.1.2.27 | ACOT8 | 11454857, 10944470, 10817395, 11673457
MAR03799 | H2O + propanoyl-CoA => CoA + H+ + propanoate | mitochondria | 3.1.2.2 | ACOT7 or ACOT2 or BAAT or ACOT4 or ACOT1 or ACOT6 | 11013297, 11013297 Closed in the default model.
MAR01659 | ATP [cytosol] + choloyl-CoA [cytosol] + H2O [cytosol] => ADP [cytosol] + choloyl-CoA [peroxisome] + H+ [cytosol] + Pi [cytosol] | several | - | IDH3G or PDZD4 or ABCD1 or SLC6A8 or PNCK or DUSP9 or SSR4 or SRPK3 or BCAP31 or PLXNB3 or L1CAM | 18619829 Closed in the default model.
MAR01660 | choloyl-CoA + H2O => cholate + CoA + H+ | cytosol | 3.1.2.27 | ACOT8 | 10884298
MAR01830 | cholate + H2O + NADP+ => 3alpha,12alpha-dihydroxy-5beta-cholanate + H+ + NADPH + O2 | cytosol | 1.14.13.17 | CYP7A1 | 12393855, 11344576
MAR01832 | 3alpha,12alpha-dihydroxy-5beta-cholanate + ATP + CoA <=> AMP + deoxycholoyl-CoA + PPi | cytosol | 6.2.1.7 | SLC27A5 or SLC27A2 | 6639941
MAR01835 | CoA + H+ + taurodeoxycholate <=> deoxycholoyl-CoA + taurine | cytosol | 2.3.1.65 | BAAT | 11980911, 11980911, 10884298
MAR10069 | deoxycholoyl-CoA + glycine => CoA + glycodeoxycholate | cytosol | - | - | -
MAR01834 | 3alpha,12alpha-dihydroxy-5beta-cholanate + glycine + H+ <=> glycodeoxycholate + H2O | cytosol | 3.5.1.24 | - | -
Glycodeoxycholic acid sulfotransferase | glycodeoxycholate + PAPS => H+ + PAP + Glycodeoxycholic acid 3-sulfate | cytosol | 2.8.2.14 | SULT2A1 | 16949895, 19131563, 25210150 Closed in the default model.
MAR01843 | PAPS + taurolithocholate <=> H+ + PAP + sulfotaurolithocholate | cytosol | 2.8.2.14 | SULT2A1 | -
MAR01668 | choloyl-CoA + taurine => CoA + taurocholate | cytosol | 2.3.1.65 | BAAT | 10884298, 12239217, 12543708, 15026425, 3741411, 6884990 Closed in the default model.
Taurocholic acid sulfotransferase | PAPS + taurocholate => H+ + PAP + Taurocholic acid 3-sulfate | cytosol | 2.8.2.14 | SULT2A1 | 16949895, 19131563, 25210150 Closed in the default model.
MAR01723 | chenodeoxycholoyl-CoA + taurine => CoA + taurochenodeoxycholate | cytosol | 2.3.1.65 | BAAT | 12810727, 6884990 Closed in the default model.
Taurochenodeoxycholic acid 6alpha-hydroxylase | NADPH + O2 + taurochenodeoxycholate => H2O + NADP+ + Taurohyocholic acid; N-(3alpha,6alpha,7alpha-Trihydroxy-5beta-cholan-24-oyl)taurine | cytosol | 1.14.13.97 | CYP3A4 | 10216279, 17263554 Closed in the default model.
Taurochenodeoxycholic acid sulfotransferase | PAPS + taurochenodeoxycholate => H+ + PAP + Taurochenodeoxycholic acid 3-sulfate | cytosol | 2.8.2.14 | SULT2A1 | 16949895, 19131563, 25210150 Closed in the default model.
MAR01841 | AMP + H+ + PPi + taurolithocholate <=> ATP + lithocholate + taurine | cytosol | 6.2.1.-, 2.3.1.65 | BAAT | 11980911, 11980911
MAR01838 | 2 H+ + lithocholate + NADPH + O2 => H2O + hyodeoxycholate + NADP+ | cytosol | 1.14.13.97 | CYP3A4 | - Closed in the default model.
UDP-Glucuronosyltransferase (UGT) cytosolic (hyodeoxycholic acid) | hyodeoxycholate + UDP-glucuronate => H+ + UDP + Hyodeoxycholic acid-24glucuronide, HDCA-24G | cytosol | 2.4.1.17 | UGT2A3 or UGT2A1 or UGT1A3 | 10529008, 8244999, 21995321, 23756265 Closed in the default model.
UDP-Glucuronosyltransferase (UGT) cytosolic (hyodeoxycholic acid) | hyodeoxycholate + UDP-glucuronate => H+ + UDP + Hyodeoxycholic acid-6glucuronide, HDCA-6G | cytosol | 2.4.1.17 | UGT2A3 or UGT2B4 or UGT2B7 or UGT2A1 | 10529008, 8244999, 23756265 Closed in the default model.
MAR10121 | ATP + CoA + hyodeoxycholate => AMP + H+ + PPi + hyodeoxycholoyl-CoA | cytosol | 6.2.1.7 | - | - Closed in the default model.
MAR10122 | H2O + hyodeoxycholoyl-CoA => CoA + hyodeoxycholate | cytosol | - | - | - Closed in the default model.
MAR10123 | taurine + hyodeoxycholoyl-CoA => CoA + H+ + tauro-hyodeoxycholic acid | cytosol | - | - | - Closed in the default model.
MAR10124 | glycine + hyodeoxycholoyl-CoA => CoA + H+ + glycohyodeoxycholic acid | cytosol | - | - | - Closed in the default model.
MAR01839 | H+ + lithocholate + NADPH + O2 => 3alpha,12alpha-dihydroxy-5beta-cholanate + H2O + NADP+ | cytosol | 1.14.13.95 | CYP8B1 | 11980911 Closed in the default model.
3-dehydro-deoxycholic acid formation | 3alpha,12alpha-dihydroxy-5beta-cholanate + H+ + NADPH + O2 => 2 H2O + NADP+ + 3-dehydro-Deoxycholate | cytosol | 1.14.13.97 | CYP3A4 | 15708356, 17263554 Closed in the default model.
UDP-Glucuronosyltransferase (UGT) cytosolic (deoxycholic acid) | 3alpha,12alpha-dihydroxy-5beta-cholanate + UDP-glucuronate => UDP + Deoxycholic acid-24glucuronide, CDA-24G | cytosol | 2.4.1.17 | UGT2B7 or UGT2A1 | 23756265, 21995321 Closed in the default model.
UDP-Glucuronosyltransferase (UGT) cytosolic (deoxycholic acid) | 3alpha,12alpha-dihydroxy-5beta-cholanate + UDP-glucuronate => UDP + Deoxycholic acid-3glucuronide, CDA-3G | cytosol | 2.4.1.17 | UGT2B7 or UGT2A1 | 23756265, 21995321 Closed in the default model.
Deoxycholic acid sulfotransferase | 3alpha,12alpha-dihydroxy-5beta-cholanate + PAPS => H+ + PAP + Deoxycholic acid 3-sulfate | cytosol | 2.8.2.14 | SULT2A1 | 16949895, 19131563, 25210150 Closed in the default model.
MAR01844 | AMP + glycolithocholate + H+ + PPi <=> ATP + glycine + lithocholate | cytosol | 6.2.1.-, 2.3.1.65 | BAAT | 11980911, 11980911
MAR01670 | choloyl-CoA + glycine => CoA + glycocholate | cytosol | 2.3.1.65 | BAAT | 10884298, 12239217, 12543708, 15026425, 3741411, 6884990
Glycocholic acid sulfotransferase | glycocholate + PAPS => H+ + PAP + Glycocholic acid 3-sulfate | cytosol | 2.8.2.14 | SULT2A1 | 16949895, 19131563, 25210150 Closed in the default model.
MAR01722 | chenodeoxycholoyl-CoA + glycine => CoA + glycochenodeoxycholate | cytosol | 2.3.1.65 | BAAT | 12810727, 6884990 Closed in the default model.
Glycochenodeoxycholic acid sulfotransferase | glycochenodeoxycholate + PAPS => H+ + PAP + Glycochenodeoxycholic acid 3-sulfate | cytosol | 2.8.2.14 | SULT2A1 | 16949895, 19131563, 25210150 Closed in the default model.
Formation of Glycoursodeoxycholate | glycine + Ursodeoxycholyl Coenzyme A => CoA + glycoursodeoxycholate | cytosol | - | BAAT | 11344576, 6631218
Transport of Bile Acid, Glycoursodeoxycholate, Active Transport | ATP [cytosol] + glycoursodeoxycholate [cytosol] + H2O [cytosol] => ADP [cytosol] + glycoursodeoxycholate [extracellular] + H+ [cytosol] + Pi [cytosol] | several | - | ABCB11 or ABCC3 or ABCC11 | 19498215 Closed in the default model.
Glycoursodeoxycholic acid sulfotransferase | glycoursodeoxycholate + PAPS => H+ + PAP + Glycoursodeoxycholic acid 3-sulfate | cytosol | 2.8.2.14 | SULT2A1 | 16949895, 19131563, 25210150 Closed in the default model.
MAR10108 | glycine + hyocholoyl-CoA => CoA + H+ + glycohyocholic acid | cytosol | - | - | 12810727, 6884990 Closed in the default model.
MAR10114 | glycine + dehydrocholoyl-CoA => CoA + H+ + glycodehydrocholic acid | cytosol | - | - | 12810727, 6884990 Closed in the default model.
MAR10131 | glycine + ursodeoxycholoyl-CoA => CoA + glycoursodeoxycholate | cytosol | - | - | - Closed in the default model.
3-dehydro-lithocholic acid formation | H+ + lithocholate + NADPH + O2 => 2 H2O + NADP+ + 3-dehydro-Lithocholate | cytosol | 1.14.13.97 | CYP3A4 | 15708356, 17263554 Closed in the default model.
UDP-Glucuronosyltransferase (UGT) cytosolic (lithocholic acid) | lithocholate + UDP-glucuronate => UDP + Lithocholic acid-24glucuronide, CDCA-24G | cytosol | 2.4.1.17 | UGT2A3 or UGT2B7 or UGT2A1 or UGT1A3 | 17058234, 23756265, 25210150 Closed in the default model.
UDP-Glucuronosyltransferase (UGT) cytosolic (lithocholic acid) | lithocholate + UDP-glucuronate => UDP + Lithocholic acid-3glucuronide, CDCA-3G | cytosol | 2.4.1.17 | UGT2A3 or UGT2B7 or UGT2A1 | 17058234, 23756265, 25210150, 16749861, 10529008, 21995321 Closed in the default model.
Lithocholic acid sulfotransferase | lithocholate + PAPS => H+ + PAP + Lithocholic acid 3-sulfate | cytosol | 2.8.2.14 | SULT2A1 | 16949895, 19131563, 25210150 Closed in the default model.
Formation of Tauroursodeoxycholate | taurine + Ursodeoxycholyl Coenzyme A => CoA + tauroursodeoxycholate | cytosol | - | BAAT | 11344576, 6631218
Transport of Bile Acid, Tauroursodeoxycholate, Active Transport | ATP [cytosol] + H2O [cytosol] + tauroursodeoxycholate [cytosol] => ADP [cytosol] + H+ [cytosol] + Pi [cytosol] + tauroursodeoxycholate [extracellular] | several | - | ABCB11 or ABCC3 or ABCC11 | 19498215 Closed in the default model.
Tauroursodeoxycholic acid sulfotransferase | PAPS + tauroursodeoxycholate => H+ + PAP + Tauroursodeoxycholic acid 3-sulfate | cytosol | 2.8.2.14 | SULT2A1 | 16949895, 19131563, 25210150 Closed in the default model.
MAR10099 | taurine + omega-muricholoyl-CoA => CoA + H+ + tauro-omega-muricholic acid | cytosol | - | - | 12810727, 6884990 Closed in the default model.
MAR10107 | taurine + hyocholoyl-CoA => CoA + H+ + taurohyocholic acid | cytosol | - | - | 12810727, 6884990 Closed in the default model.
MAR10113 | taurine + dehydrocholoyl-CoA => CoA + H+ + taurodehydrocholic acid | cytosol | - | - | 12810727, 6884990 Closed in the default model.
MAR10130 | taurine + ursodeoxycholoyl-CoA => CoA + tauroursodeoxycholate | cytosol | - | - | - Closed in the default model.
3-dehydrocholic acid formation | cholate + H+ + NADPH + O2 => 2 H2O + NADP+ + 3-Dehydrocholic acid; 3oxo-7alpha,12alpha-Dihydroxy-5beta-cholan-24-oic acid | cytosol | 1.14.13.97 | CYP3A4 | 15708356, 17263554 Closed in the default model.
UDP-Glucuronosyltransferase (UGT) cytosolic (cholic acid) | cholate + UDP-glucuronate => UDP + Cholic acid-24glucuronide, CA-24G | cytosol | 2.4.1.17 | UGT2A1 | 10529008, 8244999, 21995321, 23756265 Closed in the default model.
Cholic acid sulfotransferase | cholate + PAPS => H+ + PAP + Cholic acid 3-sulfate | cytosol | 2.8.2.14 | SULT2A1 | 16949895, 19131563, 25210150 Closed in the default model.
MAR01673 | 7alpha-hydroxycholest-4-en-3-one + H+ + NADPH => 7alpha-hydroxy-5beta-cholestan-3-one + NADP+ | cytosol | 1.3.1.3, 1.3.99.6 | AKR1D1 | 7508385 Closed in the default model.
MAR01676 | 7alpha-hydroxy-5beta-cholestan-3-one + H+ + NADPH => 5beta-cholestane-3alpha,7alpha-diol + NADP+ | cytosol | 1.1.1.213, 1.1.1.50 | AKR1C2 or AKR1C1 or AKR1C3 or AKR1C4 | 1554355, 1591235, 3459552 Closed in the default model.
MAR01681 | 5beta-cholestane-3alpha,7alpha-diol + H+ + NADPH + O2 => 5beta-cholestane-3alpha,7alpha,26-triol + H2O + NADP+ | cytosol | 1.14.13.15 | CYP27A1 | 1708392, 2019602, 9660774 Closed in the default model.
RE1826C | 5beta-cholestane-3alpha,7alpha-diol + H+ + NADPH + O2 => H2O + NADP+ + 5beta-cholestane-3alpha,7alpha,27-triol | cytosol | 1.1.1.1 | - | 11454857 Closed in the default model.
RE1804C | NAD+ + 5beta-cholestane-3alpha,7alpha,27-triol => 3alpha,7alpha-dihydroxy-5beta-cholestan-26-al + H+ + NADH | cytosol | 1.5.3.11 | - | 9660774 Closed in the default model.
MAR01684 | 3alpha,7alpha-dihydroxy-5beta-cholestan-26-al + H+ + NADH => 5beta-cholestane-3alpha,7alpha,26-triol + NAD+ | cytosol | 1.1.1.1 | ADHFE1 or ADH6 or ADH1A or ADH7 or ADH1B or ADH5 or ADH4 or ADH1C | 5487878, 6338006, 6379302 Closed in the default model.
MAR01692 | 3alpha,7alpha-dihydroxy-5beta-cholestan-26-al + H2O + NAD+ => 3alpha,7alpha-dihydroxy-5beta-cholestanate + 2 H+ + NADH | cytosol | 1.2.1.3 | ALDH3A2 or ALDH2 or ALDH1B1 or ALDH9A1 or ALDH7A1 | 11182138, 8155713, 9538213 Closed in the default model.
MAR01697 | 3alpha,7alpha-dihydroxy-5beta-cholestanate + ATP + CoA => 25(R)DHCA-CoA + AMP + PPi | cytosol | 6.2.1.28, 6.2.1.7 | SLC27A5 or SLC27A2 | 10479480, 10749848, 11980911
Propionyl Coenzyme A C2-Trimethyltridecanoyltransferase | 25(R)DHCA-CoA + CoA + O2 => chenodeoxycholoyl-CoA + H2O + propanoyl-CoA | cytosol | 2.3.1.154 | - | 10706581 Closed in the default model.
MAR01718 | chenodeoxycholoyl-CoA + H2O => chenodiol + CoA + H+ | cytosol | 3.1.2.2 | ACOT7 or ACOT2 or BAAT or ACOT4 or ACOT1 or ACOT6 | 11673457, 11454857, 10944470, 10817395 Closed in the default model.
MAR01726 | AMP + chenodeoxycholoyl-CoA + PPi <=> ATP + chenodiol + CoA | cytosol | 6.2.1.7 | SLC27A5 or SLC27A2 | 10749848, 10884298, 15026425, 438652, 6173037
MAR01729 | chenodiol + PAPS => H+ + PAP + sulfochenodeoxycholate | cytosol | 2.8.2.14 | SULT2A1 | -
MAR01730 | H2O + sulfochenodeoxycholate => chenodiol + H+ + sulfate | cytosol | 3.1.6.2 | STS | 1606923, 10049998 Closed in the default model.
RE1807C | 3alpha,7alpha-dihydroxy-5beta-cholestan-26-al + H2O + NADP+ => 3alpha,7alpha-dihydroxy-5beta-cholestanate + 2 H+ + NADPH | cytosol | 5.3.3.8 | - | 9660774 Closed in the default model.
MAR01678 | 7alpha-hydroxy-5beta-cholestan-3-one + H+ + NADH => 5beta-cholestane-3alpha,7alpha-diol + NAD+ | cytosol | 1.1.1.50 | AKR1C4 | 1554355, 1591235, 3459552 Closed in the default model.

Subsystem: Bile acid biosynthesis